One subsystem of GCA_036503815.1 (dienerlab/2026_strain_course), a genome-scale metabolic model of an organism or community that the file does not name: 3 reactions and 7 genes.

1. 3-oxoadipate:NAD+ oxidoreductase, EC 1.3.1.32
   H+ + NADH + Maleylacetate -> NAD + 3-Oxoadipate  (cytosol)
   Genes: AP027764_1_1132 or AP027764_1_131 or AP027764_1_2346 or AP027764_1_2454 or AP027764_1_2478 or AP027764_1_2542 or AP027764_1_3505

2. 3-oxoadipate:NADP+ oxidoreductase, EC 1.3.1.32
   H+ + NADPH + Maleylacetate -> NADP + 3-Oxoadipate  (cytosol)
   Genes: AP027764_1_1132 or AP027764_1_131 or AP027764_1_2346 or AP027764_1_2454 or AP027764_1_2478 or AP027764_1_2542 or AP027764_1_3505

3. maleylacetate reductase, EC 1.3.1.32
   H+ + NADH + 5-Methylmaleylacetate -> NAD + 2-Methyl-3-oxoadipate  (cytosol)
   Genes: AP027764_1_1132 or AP027764_1_131 or AP027764_1_2346 or AP027764_1_2454 or AP027764_1_2478 or AP027764_1_2542 or AP027764_1_3505

Genes: AP027764_1_1132, AP027764_1_131, AP027764_1_2346, AP027764_1_2454, AP027764_1_2478, AP027764_1_2542, AP027764_1_3505

Subsystem: 4-sulfocatechol degradation